Transport, mitochondrion in Yarrowia lipolytica
Subsystem of Genome-scale model of Yarrowia lipolytica W29 (yhong075-sketch/iyali26_gem), a genome-scale metabolic model of Yarrowia lipolytica. It holds 116 reactions and 27 genes.

- ATP [mitochondria] + ADP [cytoplasm] <=> ATP [cytoplasm] + ADP [mitochondria]. ADP/ATP transporter, encoded by YALI1_A10708g or YALI1_D10535g or YALI1_F26167g. Rhea 34999, 35000; MetaNetX MNXR96123.
- O-acetylcarnitine [cytoplasm] + (R)-carnitine [mitochondria] => (R)-carnitine [cytoplasm] + O-acetylcarnitine [mitochondria]. carnithine-acetylcarnithine carrier, encoded by YALI1_C03415g. Rhea 49908, 49909; MetaNetX MNXR96898.
- CoA [cytoplasm] => CoA [mitochondria]. coenzyme A transport, encoded by YALI1_F20788g. MetaNetX MNXR96815.
- FADH2 [mitochondria] => FADH2 [cytoplasm]. fadH2 transport, encoded by COBRAProtein766. MetaNetX MNXR179892.
- iron_Fe [cytoplasm] => iron_Fe [mitochondria]. iron (II) transport, no gene assigned. Rhea 29579, 29580; MetaNetX MNXR99501.
- isopentenyl diphosphate [cytoplasm] <=> isopentenyl diphosphate [mitochondria]. isopentenyl diphosphate transport, no gene assigned. MetaNetX MNXR100876.
- (S)-lactate [cytoplasm] <=> (S)-lactate [mitochondria]. L-lactate transport, encoded by YALI1_C21946g or YALI1_C29538g or YALI1_D25400g or YALI1_D32568g or YALI1_B25506g or COBRAProtein759. Rhea 34987, 34988; MetaNetX MNXR100999.
- NAD [cytoplasm] => NAD [mitochondria]. NAD transport, encoded by YALI1_E19682g or YALI1_E19682g. Rhea 65408, 65409; MetaNetX MNXR101900.
- NAD [cytoplasm] + dAMP [mitochondria] => NAD [mitochondria] + dAMP [cytoplasm]. NAD transport, encoded by YALI1_E19682g. Rhea 65408, 65409; MetaNetX MNXR101900.
- AMP [mitochondria] + NAD [cytoplasm] => NAD [mitochondria] + AMP [cytoplasm]. NAD transport, encoded by YALI1_E19682g. Rhea 65408, 65409; MetaNetX MNXR101900.
- NAD [cytoplasm] + dGMP [mitochondria] => NAD [mitochondria] + dGMP [cytoplasm]. NAD transport, encoded by YALI1_E19682g. Rhea 65408, 65409; MetaNetX MNXR101900.
- pentaprenyl diphosphate [cytoplasm] <=> pentaprenyl diphosphate [mitochondria]. pentaprenyl diphosphate transport, no gene assigned. MetaNetX MNXR145937.
- S-adenosyl-L-methionine [cytoplasm] <=> S-adenosyl-L-methionine [mitochondria] + H+_p+1 [cytoplasm]. S-adenosyl-L-methionine transport, encoded by YALI1_C26544g. MetaNetX MNXR198603.
- H+_p+1 [cytoplasm] + L-aspartate [cytoplasm] <=> H+_p+1 [mitochondria] + L-aspartate [mitochondria]. aspartate transport, encoded by YALI1_D34529g.
- L-glutamate [cytoplasm] + L-aspartate [mitochondria] => L-glutamate [mitochondria] + L-aspartate [cytoplasm]. aspartate-glutamate transporter, encoded by YALI1_D34529g. Rhea 76307, 76308; MetaNetX MNXR96083.
- H+_p+1 [cytoplasm] + CTP [cytoplasm] + CMP [mitochondria] => H+_p+1 [mitochondria] + CMP [cytoplasm] + CTP [mitochondria]. CTP transport, encoded by YALI1_F08225g. Rhea 73651, 73652; MetaNetX MNXR190852.
- 2 H+_p+1 [cytoplasm] + CTP [cytoplasm] + CMP [mitochondria] => 2 H+_p+1 [mitochondria] + CMP [cytoplasm] + CTP [mitochondria]. CTP/CMP antiport, encoded by YALI1_F08225g. MetaNetX MNXR190854.
- (R)-lactate [cytoplasm] + H+_p+1 [cytoplasm] => (R)-lactate [mitochondria] + H+_p+1 [mitochondria]. D-lactate transport, no gene assigned. MetaNetX MNXR97840.
- (R)-lactate [cytoplasm] + pyruvate [mitochondria] <=> pyruvate [cytoplasm] + (R)-lactate [mitochondria]. D-lactate/pyruvate antiport, no gene assigned. MetaNetX MNXR97839.
- pyruvate [cytoplasm] + H+_p+1 [cytoplasm] => pyruvate [mitochondria] + H+_p+1 [mitochondria]. pyruvate transport, no gene assigned.
- H+_p+1 [cytoplasm] + GDP [mitochondria] + GTP [cytoplasm] => H+_p+1 [mitochondria] + GTP [mitochondria] + GDP [cytoplasm]. GTP/GDP translocase (EC 2.7.4.-), encoded by YALI1_C20198g. MetaNetX MNXR182273.
- H+_p+1 [cytoplasm] + L-glutamate [cytoplasm] => H+_p+1 [mitochondria] + L-glutamate [mitochondria]. L-glutamate transport, encoded by YALI1_D34529g. Rhea 70955, 70956; MetaNetX MNXR100300.
- H+_p+1 [cytoplasm] + ornithine [mitochondria] => H+_p+1 [mitochondria] + ornithine [cytoplasm]. ornithine transport, encoded by YALI1_D08734g.
- H+_p+1 [cytoplasm] + oxaloacetate [cytoplasm] => H+_p+1 [mitochondria] + oxaloacetate [mitochondria]. oxaloacetate transport (EC 5.3.2.2), encoded by COBRAProtein818. MetaNetX MNXR102100.
- H+_p+1 [cytoplasm] + phosphate [cytoplasm] => H+_p+1 [mitochondria] + phosphate [mitochondria]. phosphate transport (EC 1.14.13.169), encoded by YALI1_C07423g or YALI1_F19090g.
- H+_p+1 [cytoplasm] + UTP [cytoplasm] + FMN [mitochondria] + UMP [mitochondria] => H+_p+1 [mitochondria] + UMP [cytoplasm] + FMN [cytoplasm] + UTP [mitochondria]. UTP transport, encoded by YALI1_F08225g. MetaNetX MNXR189006.
- 2 H+_p+1 [cytoplasm] + UTP [cytoplasm] + UMP [mitochondria] => 2 H+_p+1 [mitochondria] + UMP [cytoplasm] + UTP [mitochondria]. UTP/UMP antiport, encoded by YALI1_F08225g. MetaNetX MNXR189004.
- 4-aminobutanal [cytoplasm] + H+_p+1 [cytoplasm] <=> 4-aminobutanal [mitochondria]. 4-aminobutanal transport, no gene assigned. MetaNetX MNXR94992.
- H+_p+1 [cytoplasm] + L-arginine [cytoplasm] => H+_p+1 [mitochondria] + L-arginine [mitochondria]. arginine transport, no gene assigned. Rhea 32143, 32144; MetaNetX MNXR95951.
- H+_p+1 [cytoplasm] => H+_p+1 [mitochondria]. proton leak, no gene assigned. MetaNetX MNXR02.
- 2-methylpropanoyl-CoA [mitochondria] <=> 2-Methylpropanoyl-CoA [cytoplasm] + 4 H+_p+1 [cytoplasm]. 2-Methylpropanoyl-CoA transport, no gene assigned.
- Decanoyl-CoA [cytoplasm] + 4 H+_p+1 [cytoplasm] <=> decanoyl-CoA [mitochondrial membrane]. Decanoyl-CoA transport, no gene assigned. MetaNetX MNXR190396.
- Decanoyl CoA n [cytoplasm] <=> decanoyl-CoA [mitochondrial membrane]. Decanoyl_CoA__n_C100CoA Transport, no gene assigned. MetaNetX MNXR190396.
- phosphate [mitochondria] + succinate [cytoplasm] => phosphate [cytoplasm] + succinate [mitochondria]. succinate transport, encoded by YALI1_B04831g. Rhea 71627, 71628; MetaNetX MNXR104626.
- fumarate [mitochondria] + succinate [cytoplasm] => fumarate [cytoplasm] + succinate [mitochondria]. succinate-fumarate transport, encoded by YALI1_E41148g. Rhea 29323, 29324; MetaNetX MNXR104633.
- TDP [cytoplasm] => TDP [mitochondria]. thiamine diphosphate transport, encoded by COBRAProtein868.
- 7-phospho-2-dehydro-3-deoxy-D-arabino-heptonic acid [cytoplasm] <=> 7-phospho-2-dehydro-3-deoxy-D-arabino-heptonic acid [mitochondria]. 2-dehydro-3-deoxy-D-arabino-heptonate7-phohsphate transport, no gene assigned. MetaNetX MNXR94782.
- 2-dehydropantoate [cytoplasm] <=> 2-dehydropantoate [mitochondria]. 2-dehydropantoate transport, no gene assigned. MetaNetX MNXR94793.
- 2-isopropylmalate [cytoplasm] <=> 2-isopropylmalate [mitochondria]. 2-isopropylmalate transport, no gene assigned. MetaNetX MNXR94858.
- 2-oxobutanoate [cytoplasm] <=> 2-oxobutanoate [mitochondria]. 2-oxobutanoate transporter, no gene assigned. MetaNetX MNXR94814.
- (2S)-2-isopropyl-3-oxosuccinate [cytoplasm] <=> (2S)-2-isopropyl-3-oxosuccinate [mitochondria]. 3-carboxy-4-methyl-2-oxopentanoate transport, no gene assigned.
- (S)-3-methyl-2-oxopentanoate [cytoplasm] <=> (S)-3-methyl-2-oxopentanoate [mitochondria]. 3-methyl-2-oxopentanoate transport, no gene assigned. MetaNetX MNXR198590.
- 4-aminobenzoate [cytoplasm] <=> 4-aminobenzoate [mitochondria]. 4-aminobenzoate transport, no gene assigned. MetaNetX MNXR94995.
- gamma-aminobutyrate [cytoplasm] <=> gamma-aminobutyrate [mitochondria]. 4-aminobutyrate transport, no gene assigned.
- 4-hydroxy-2-oxoglutarate [cytoplasm] <=> 4-hydroxy-2-oxoglutarate [mitochondria]. 4-hydroxy-2-oxoglutarate transport, no gene assigned. MetaNetX MNXR95001.
- 4-hydroxybenzoate [cytoplasm] <=> 4-hydroxybenzoate [mitochondria]. 4-hydroxybenzoate transport, no gene assigned. MetaNetX MNXR95013.
- 5-aminolevulinate [cytoplasm] <=> 5-aminolevulinate [mitochondria]. 5-aminolevulinate transport, no gene assigned. Rhea 64816, 64817; MetaNetX MNXR95062.
- acetaldehyde [mitochondria] <=> acetaldehyde [cytoplasm]. acetaldehyde transport, no gene assigned. MetaNetX MNXR95212.
- adenine [cytoplasm] <=> adenine [mitochondria]. adenine transport, no gene assigned. Rhea 71523, 71524; MetaNetX MNXR95445.
- adenosine 3',5'-bismonophosphate [cytoplasm] <=> adenosine 3',5'-bismonophosphate [mitochondria]. adenosine 3',5'-bisphosphate transport, no gene assigned. MetaNetX MNXR188619.
- L-asparagine [cytoplasm] => L-asparagine [mitochondria]. asparagine transport, no gene assigned. Rhea 73423, 73424; MetaNetX MNXR96069.
- CO2 [cytoplasm] <=> CO2 [mitochondria]. CO2 transport, no gene assigned. Rhea 74891, 74892; MetaNetX MNXR96810.
- D-erythrose 4-phosphate [cytoplasm] <=> D-erythrose 4-phosphate [mitochondria]. D-erythrose 4-phosphate transport, no gene assigned. MetaNetX MNXR97843.
- 7,8-dihydroneopterin [cytoplasm] <=> 7,8-dihydroneopterin [mitochondria]. dhnpt transport, no gene assigned. MetaNetX MNXR198153.
- dihydrofolic acid [cytoplasm] <=> dihydrofolic acid [mitochondria]. dihydrofolate transport, no gene assigned. MetaNetX MNXR97404.
- 7,8-dihydropteroate [cytoplasm] <=> 7,8-dihydropteroate [mitochondria]. dihydropteroate transport, no gene assigned. MetaNetX MNXR142733.
- dihydroxyacetone phosphate [mitochondria] <=> dihydroxyacetone phosphate [cytoplasm]. dihydroxyacetone phosphate transport, no gene assigned. MetaNetX MNXR97366.
- ethanol [cytoplasm] <=> ethanol [mitochondria]. ethanol transport, mitochondrial, no gene assigned. Rhea 35267, 35268; MetaNetX MNXR97980.
- farnesyl diphosphate [cytoplasm] <=> farnesyl diphosphate [mitochondria]. farnesyl diphosphate transport, no gene assigned. MetaNetX MNXR198626.
- formate [mitochondria] => formate [cytoplasm]. formate transport, no gene assigned. Rhea 29679, 29680; MetaNetX MNXR99620.
- glycerol 3-phosphate [cytoplasm] <=> glycerol 3-phosphate [mitochondria]. glycerol-3-phosphate shuttle, no gene assigned. Rhea 34967, 34968; MetaNetX MNXR100308.
- L-glycine [cytoplasm] => L-glycine [mitochondria]. glycine transport, no gene assigned.
- glycolaldehyde [cytoplasm] <=> glycolaldehyde [mitochondria]. glycoaldehyde transport, no gene assigned. MetaNetX MNXR100061.
- guanine [cytoplasm] <=> guanine [mitochondria]. guanine transport, no gene assigned. Rhea 71531, 71532; MetaNetX MNXR191959.
- guanosine [cytoplasm] => guanosine [mitochondria]. guanosine transport, no gene assigned. Rhea 75371, 75372; MetaNetX MNXR188161.
- L-histidine [cytoplasm] => L-histidine [mitochondria]. L-histidine transport, mitochondrial, no gene assigned. Rhea 72807, 72808; MetaNetX MNXR100649.
- 3-hydroxy-3-methylglutaryl-CoA [cytoplasm] <=> 3-hydroxy-3-methylglutaryl-CoA [mitochondria]. hydroxymethylglutaryl-CoA transport, no gene assigned. MetaNetX MNXR188233.
- indole-3-acetate [cytoplasm] <=> indole-3-acetate [mitochondria]. indole-3-acetate transport, no gene assigned. MetaNetX MNXR100833.
- isoamylol [cytoplasm] <=> isoamylol [mitochondria]. isoamyl alcohol transport, no gene assigned. MetaNetX MNXR100775.
- L-alanine [mitochondria] => L-alanine [cytoplasm]. L-alanine transport, no gene assigned. Rhea 70719, 70720; MetaNetX MNXR95706.
- (R)-carnitine [mitochondria] => (R)-carnitine [cytoplasm]. L-carnitine transport, no gene assigned. Rhea 34959, 34960; MetaNetX MNXR96906.
- erythro-4-hydroxy-L-glutamic acid [cytoplasm] <=> erythro-4-hydroxy-L-glutamic acid [mitochondria]. L-erythro-4-hydroxyglutamate transport, no gene assigned. MetaNetX MNXR97841.
- L-isoleucine [mitochondria] => L-isoleucine [cytoplasm]. L-isoleucine transport, no gene assigned. Rhea 70943, 70944; MetaNetX MNXR100824.
- L-proline [cytoplasm] <=> L-proline [mitochondria]. L-proline transport, no gene assigned. Rhea 73811, 73812; MetaNetX MNXR146139.
- L-lysine [cytoplasm] => L-lysine [mitochondria]. lysine transport, no gene assigned. Rhea 70935, 70936; MetaNetX MNXR188333.
- L-methionine [mitochondria] => L-methionine [cytoplasm]. methionine transport, no gene assigned. Rhea 70939, 70940; MetaNetX MNXR101493.
- ammonium [cytoplasm] <=> ammonium [mitochondria]. NH3 transport, no gene assigned. Rhea 28747, 28748; MetaNetX MNXR101950.
- O-acetylcarnitine [cytoplasm] => O-acetylcarnitine [mitochondria]. O-acetylcarnintine transport into mitochondria, no gene assigned.
- oxygen [cytoplasm] <=> oxygen [mitochondria]. O2 transport, no gene assigned. MetaNetX MNXR102090.
- pantetheine 4'-phosphate [cytoplasm] <=> pantetheine 4'-phosphate [mitochondria]. panthetheine 4'-phosphate transport, no gene assigned.
- L-phenylalanine [cytoplasm] => L-phenylalanine [mitochondria]. phenylalanine transport, no gene assigned. Rhea 27950, 27951; MetaNetX MNXR102637.
- protoporphyrinogen [cytoplasm] <=> protoporphyrinogen [mitochondria]. protoporphyrinogen IX transport, no gene assigned. MetaNetX MNXR103127.
- PRPP [cytoplasm] <=> PRPP [mitochondria]. PRPP transport, no gene assigned. MetaNetX MNXR188706.
- diphosphate [cytoplasm] <=> diphosphate [mitochondria]. pyrophosphate transport, no gene assigned. MetaNetX MNXR103112.
- quinolinate [cytoplasm] <=> quinolinate [mitochondria]. quinolinate transport, no gene assigned. MetaNetX MNXR103401.
- riboflavin [cytoplasm] => riboflavin [mitochondria]. riboflavin transport, no gene assigned. Rhea 35015, 35016; MetaNetX MNXR104033.
- S-adenosyl-L-homocysteine [cytoplasm] <=> S-adenosyl-L-homocysteine [mitochondria]. S-adenosyl-L-homocysteine transport, no gene assigned. MetaNetX MNXR190623.
- L-serine [cytoplasm] => L-serine [mitochondria]. serine transport, no gene assigned. Rhea 35031, 35032; MetaNetX MNXR104354.
- L-threonine [cytoplasm] => L-threonine [mitochondria]. threonine transport, no gene assigned. Rhea 35019, 35020; MetaNetX MNXR104852.
- L-tryptophan [cytoplasm] => L-tryptophan [mitochondria]. tryptophan transport, no gene assigned. Rhea 70947, 70948; MetaNetX MNXR146605.
- L-tyrosine [cytoplasm] => L-tyrosine [mitochondria]. tyrosine transport, no gene assigned. Rhea 68572, 68573; MetaNetX MNXR105002.
- L-valine [cytoplasm] <=> L-valine [mitochondria]. valine transport, no gene assigned. Rhea 29703, 29704; MetaNetX MNXR105190.
- H2O [cytoplasm] <=> H2O [mitochondria]. water diffusion, no gene assigned.
- heme a [mitochondria] <=> heme a [cytoplasm]. heme a transport, no gene assigned.
- acetoacetate [cytoplasm] <=> acetoacetate [mitochondria]. Acetoacetate transport, no gene assigned. Rhea 29751, 29752; MetaNetX MNXR95208.
- propionyl-CoA [cytoplasm] <=> propionyl-CoA [mitochondria]. Propanoate:CoA transport, no gene assigned. MetaNetX MNXR188688.
- propionyl-CoA [mitochondria] <=> Propanoyl-CoA [cytoplasm]. Propanoyl-CoA transport, no gene assigned. MetaNetX MNXR188688.
- Octanoyl_ACP [cytoplasm] <=> octanoyl-ACP [mitochondria]. fatty acyl ACP mitochondrial transport, no gene assigned. MetaNetX MNXR99088.
- Decanoyl_ACP [cytoplasm] <=> Decanoyl_ACP [mitochondria]. fatty acyl ACP mitochondrial transport, no gene assigned. MetaNetX MNXR99088.
- Dodecanoyl_ACP [cytoplasm] <=> Dodecanoyl_ACP [mitochondria]. fatty acyl ACP mitochondrial transport, no gene assigned. MetaNetX MNXR99088.
- Myristoyl_ACP [cytoplasm] <=> Myristoyl_ACP [mitochondria]. fatty acyl ACP mitochondrial transport, no gene assigned. MetaNetX MNXR99088.
- cis tetradec 7 enoyl acyl carrier protein n C141 [cytoplasm] <=> cis tetradec 7 enoyl acyl carrier protein n C141 [mitochondria]. fatty acyl ACP mitochondrial transport, no gene assigned. MetaNetX MNXR99088.
- Palmitoyl_ACP [cytoplasm] <=> Palmitoyl_ACP [mitochondria]. fatty acyl ACP mitochondrial transport, no gene assigned. MetaNetX MNXR99088.
- cis hexadec 9 enoyl acyl carrier protein n C161 [cytoplasm] <=> cis hexadec 9 enoyl acyl carrier protein n C161 [mitochondria]. fatty acyl ACP mitochondrial transport, no gene assigned. MetaNetX MNXR99088.
- Octadecanoyl_ACP [cytoplasm] <=> Octadecanoyl_ACP [mitochondria]. fatty acyl ACP mitochondrial transport, no gene assigned. MetaNetX MNXR99088.
- cis octadec 11 enoyl acyl carrier protein [cytoplasm] <=> cis octadec 11 enoyl acyl carrier protein [mitochondria]. fatty acyl ACP mitochondrial transport, no gene assigned. MetaNetX MNXR99088.
- Octadecynoyl_ACP [cytoplasm] <=> Octadecynoyl_ACP [mitochondria]. fatty acyl ACP mitochondrial transport, no gene assigned. MetaNetX MNXR99088.
- Octanoyl CoA n [cytoplasm] <=> octanoyl-CoA [mitochondrial membrane]. Octanoyl_CoA__n_C80CoA Transport, no gene assigned. MetaNetX MNXR188561.
- L-leucine [cytoplasm] <=> L-leucine [mitochondria]. Leucine transport, no gene assigned. Rhea 73011, 73012; MetaNetX MNXR191139.
- (S)-malate [cytoplasm] + 2-oxoadipic acid [mitochondria] <=> 2-oxoadipic acid [cytoplasm] + (S)-malate [mitochondria]. 2-oxoadipate and 2-oxoglutarate transport, encoded by YALI1_D03221g.
- citrate [cytoplasm] + (S)-malate [mitochondria] <=> citrate [mitochondria] + (S)-malate [cytoplasm]. citrate transport, encoded by YALI1_F33754g. Rhea 72483, 72484; MetaNetX MNXR96753.
- 2-oxoglutarate [cytoplasm] + citrate [mitochondria] <=> 2-oxoglutarate [mitochondria] + citrate [cytoplasm]. AKG transporter, mitochonrial, encoded by YALI1_B14382g. Rhea 71763, 71764; MetaNetX MNXR95654.
- 2-oxoglutarate [mitochondria] + (S)-malate [cytoplasm] => 2-oxoglutarate [cytoplasm] + (S)-malate [mitochondria]. oxoglutarate/malate exchange, encoded by YALI1_D03221g. Rhea 71587, 71588; MetaNetX MNXR95659.
- phosphoenolpyruvate [mitochondria] + citrate [cytoplasm] <=> phosphoenolpyruvate [cytoplasm] + citrate [mitochondria]. citrate transport, encoded by YALI1_F33754g. Rhea 72487, 72488; MetaNetX MNXR96754.
- isocitrate [mitochondria] + citrate [cytoplasm] <=> citrate [mitochondria] + isocitrate [cytoplasm]. citrate transport, encoded by YALI1_F33754g. KEGG R01324; MetaNetX MNXR96755.
- phosphate [mitochondria] + (S)-malate [cytoplasm] => phosphate [cytoplasm] + (S)-malate [mitochondria]. malate transport, encoded by YALI1_B04831g. Rhea 71607, 71608; MetaNetX MNXR101374.

Genes: YALI1_D03221g, YALI1_A10708g, YALI1_D10535g, YALI1_F26167g, YALI1_B14382g, YALI1_D34529g, YALI1_C03415g, YALI1_F33754g, YALI1_F20788g, YALI1_F08225g, COBRAProtein766, YALI1_C20198g, YALI1_C21946g, YALI1_C29538g, YALI1_D25400g, YALI1_D32568g, YALI1_B25506g, COBRAProtein759, YALI1_B04831g, YALI1_E19682g, YALI1_D08734g, COBRAProtein818, YALI1_C07423g, YALI1_F19090g, YALI1_C26544g, YALI1_E41148g, COBRAProtein868